Organism: Mus musculus
Category: Metabolic
Propagated by homology from PW036055

Reactions among these elements
1. Dihydroxyacetone phosphate + NADH => Glycerol 3-phosphate + NAD; catalysed by Glycerol-3-phosphate dehydrogenase [NAD(+)], cytoplasmic (Gpd1)
2. Dihomo-γ-Linolenoyl-CoA + Glycerol 3-phosphate => Coenzyme A + LysoPA(20:3(8Z,11Z,14Z)/0:0); catalysed by Glycerol-3-phosphate acyltransferase (Gpam)
3. LysoPA(20:3(8Z,11Z,14Z)/0:0) + Eicosapentaenoyl-CoA => Coenzyme A + PA(20:3(8Z,11Z,14Z)/20:5(5Z,8Z,11Z,14Z,17Z)); catalysed by 1-Acyl-sn-glycerol-3-phosphate acyltransferase (Agpat2)
4. PA(20:3(8Z,11Z,14Z)/20:5(5Z,8Z,11Z,14Z,17Z)) + Water => DG(20:3(8Z,11Z,14Z)/20:5(5Z,8Z,11Z,14Z,17Z)/0:0) + Phosphate; catalysed by Phosphatidate phosphatase (Lpin1)
5. DG(20:3(8Z,11Z,14Z)/20:5(5Z,8Z,11Z,14Z,17Z)/0:0) + α-Linolenoyl-CoA => TG(20:3(8Z,11Z,14Z)/20:5(5Z,8Z,11Z,14Z,17Z)/18:3(9Z,12Z,15Z)) + Coenzyme A; catalysed by Diacylglycerol O-acyltransferase

Proteins
Glycerol-3-phosphate dehydrogenase [NAD(+)], cytoplasmic (Gpd1, P13707); Glycerol-3-phosphate dehydrogenase [NAD(+)], cytoplasmic (Gpd1, Q5DTS5); Glycerol-3-phosphate acyltransferase; 1-acyl-sn-glycerol-3-phosphate acyltransferase

Genes in the diagram
Gpam, Agpat1, Lpin1, Dgat1

Metabolites
Coenzyme A; DG(20:3(8Z,11Z,14Z)/20:5(5Z,8Z,11Z,14Z,17Z)/0:0); Dihomo-γ-Linolenoyl-CoA; Dihydroxyacetone phosphate; Eicosapentaenoyl-CoA; Glycerol 3-phosphate; Hydrogen Ion; LysoPA(20:3(8Z,11Z,14Z)/0:0); NAD; NADH; PA(20:3(8Z,11Z,14Z)/20:5(5Z,8Z,11Z,14Z,17Z)); Phosphate; TG(20:3(8Z,11Z,14Z)/20:5(5Z,8Z,11Z,14Z,17Z)/18:3(9Z,12Z,15Z)); Water; α-Linolenoyl-CoA

Summary
A triglyceride (TG, triacylglycerol, TAG, or triacylglyceride) is an ester derived from glycerol and three fatty acids. Triglycerides are the main constituents of body fat in humans and other animals, as well as vegetable fat. They are also present in the blood to enable the bidirectional transference of adipose fat and blood glucose from the liver, and are a major component of human skin oils. (Wikipedia) De novo biosynthesis of triglycerides is also known as the phosphatidic acid pathway, and it is mainly associated with the liver and adipose tissue. All membrane-localized enzymes are coloured dark green in the image. First, dihydroxyacetone phosphate (or glycerone phosphate) from glycolysis is used by the cytosolic enzyme glycerol-3-phosphate dehydrogenase [NAD(+)] to synthesize sn-glycerol 3-phosphate. Second, the mitochondrial outer membrane enzyme glycerol-3-phosphate acyltransferase esterifies an acyl-group to the sn-1 position of sn-glycerol 3-phosphate to form 1-acyl-sn-glycerol 3-phosphate (lysophosphatidic acid or LPA). The next three steps are localized to the endoplasmic reticulum membrane. The enzyme 1-acyl-sn-glycerol-3-phosphate acyltransferase converts LPA into phosphatidic acid (1,2-diacyl-sn-glycerol 3-phosphate) by esterifying an acyl-group to the sn-2 position of the glycerol backbone. Next, magnesium-dependent phosphatidate phosphatase catalyzes the conversion of phosphatidic acid into diacylglycerol. Last, the enzyme diacylglycerol O-acyltransferase synthesizes triacylglycerol from diacylglycerol and a fatty acyl-CoA.

Pathway: De Novo Triacylglycerol Biosynthesis TG(20:3(8Z,11Z,14Z)/20:5(5Z,8Z,11Z,14Z,17Z)/18:3(9Z,12Z,15Z)) (PW143194)